Galactose metabolism in Agrobacterium fabrum str C58
Subsystem of EMBL GEMs Agrobacterium fabrum str C58, a genome-scale metabolic model of Agrobacterium fabrum str C58. It holds 3 reactions.
The model file names no subsystems; reactions are grouped by the subsystem or pathway that their identifiers have in BiGG, VMH, KEGG or MetaCyc, so a group may be only a fragment of its pathway.

reaction | equation | compartment | EC | gene rule | PMID
Galactose 1 phosphate uridylyltransferase | Alpha-D-Galactose 1-phosphate + H+ + UTP <-> Diphosphate + UDPgalactose | cytosol | 2.7.7.64 | - | -
Beta-glucuronidase (tryptophanyl) | H2O + Tryptophanyl-beta-D-glucuronide -> D-Glucuronate + H+ + L-Tryptophan | cytosol | - | - | -
Glucuronosyltransferase (tryptophanyl) | L-Tryptophan + UDP-D-glucuronate <-> UDP + Tryptophanyl-beta-D-glucuronide | cytosol | - | - | -